# Sulfur cycle - Chiloscyllium plagiosum (whitespotted bambooshark)
KEGG pathway cpla01320
Organism: Chiloscyllium plagiosum (whitespotted bambooshark) (Eukaryotes > Animals > other Vertebrates > Cartilaginous fishes)
The steps and any description are KEGG's general ones. This genome's genes are matched to them by orthology.
Class: Pathway map

[Reactions]
  Sulfate => Adenylyl sulfate. ATP + Sulfate <=> Diphosphate + Adenylyl sulfate (R00529, EC 2.7.7.4). Catalysed by 3'-phosphoadenosine 5'-phosphosulfate synthase: papss1 (122539261), papss2b (122561052).
  Adenylyl sulfate => 3'-Phosphoadenylyl sulfate. ATP + Adenylyl sulfate <=> ADP + 3'-Phosphoadenylyl sulfate (R00509, EC 2.7.1.25). Catalysed by 3'-phosphoadenosine 5'-phosphosulfate synthase: papss1, papss2b.
